Sulfur Metabolism (Propanesulfonate) (SMP0644865)

Organism: Bacteroides finegoldii DSM 17565
Category: Metabolite Pathway / Metabolic
Propagated by homology from SMP0000941

Summary
The sulfur metabolism pathway starts in three possible ways. The first is the uptake of sulfate through an active transport reaction via a sulfate transport system containing an ATP-binding protein which hydrolyses ATP. Sulfate is converted by the sulfate adenylyltransferase enzymatic complex to adenosine phosphosulfate through the addition of adenine from a molecule of ATP, along with one phosphate group. Adenosine phosphosulfate is further converted to phoaphoadenosine phosphosulfate through an ATP hydrolysis and dehydrogenation reaction by the adenylyl-sulfate kinase. Phoaphoadenosine phosphosulfate is finally dehydrogenated and converted to sulfite by phosphoadenosine phosphosulfate reductase. This reaction requires magnesium, and adenosine 3',5'-diphosphate is the bi-product. A thioredoxin is also oxidized. Sulfite can also be produced from the dehydrogenation of cyanide along with the conversion of thiosulfate to thiocyanate by the thiosulfate sulfurtransferase enzymatic complex. Sulfite next undergoes a series of reactions that lead to the production of pyruvic acid, which is a precursor for pathways such as gluconeogenesis. The first reaction in this series is the conversion of sulfite to hydrogen sulfide through hygrogenation and the deoxygenation of sulfite to form a water molecule. The reaction is catalyzed by the sulfite reductase [NADPH] flavoprotein alpha and beta components. Siroheme, 4Fe-4S, flavin mononucleotide, and FAD function as cofactors or prosthetic groups. Hydrogen sulfide next undergoes dehydrogenation in a reversible reaction to form L-Cysteine and acetic acid, via the cysteine synthase complex and the coenzyme pyridoxal 5'-phosphate. L-Cysteine is dehydrogenated and converted to 2-aminoacrylic acid (a bronsted acid) and hydrogen sulfide(which may be reused) by a larger enzymatic complex composed of cysteine synthase A/B, protein malY, cystathionine-β-lyase, and tryptophanase, along with the coenzyme pyridoxal 5'-phosphate. 2-aminoacrylic acid isomerizes to 2-iminopropanoate, which along with a water molecule and a hydrogen ion is lastly converted to pyruvic acid and ammonium in a spontaneous fashion. The second possible initial starting point for sulfur metabolism is the import of taurine(an alternate sulfur source) into the cytoplasm via the taurine ABC transporter complex. Taurine, oxoglutaric acid, and oxygen are converted to sulfite by the alpha-ketoglutarate-dependent taurine dioxygenase. Carbon dioxide, succinic acid, and aminoacetaldehyde are bi-products of this reaction. Sulfite next enters pyruvic acid synthesis as already described. The third variant of sulfur metabolism starts with the import of an alkyl sulfate, in this case 1-butanesulfonate, into the cytoplasm via an aliphatic sulfonate ABC transporter complex which hydrolyses ATP. 1-butanesulfonate is dehydrogenated and along with oxygen is converted to sulfite and betaine aldehyde by the FMNH2-dependent alkanesulfonate monooxygenase enzyme. Water and flavin mononucleotide(which is used in a subsequent reaction as a prosthetic group) are also produced. Sulfite is next converted to pyruvic acid by the process already described.